AGORA2 Streptococcus mutans ATCC 25175: Transport, extracellular
Organism: Streptococcus mutans ATCC 25175
155 reactions and 80 genes.

1. 2-Demethylmenaquinone 8 uptake via ABC transporter
   2-Demethylmenaquinone 8 [extracellular space] + ATP [cytosol] + Water [cytosol] => 2-Demethylmenaquinone 8 [cytosol] + ADP [cytosol] + proton [cytosol] + hydrogenphosphate [cytosol]

2. L-Dopa transport in via proton symport
   L-dopa [extracellular space] + proton [extracellular space] => L-dopa [cytosol] + proton [cytosol]

3. 4-aminobenzoic acid transport via proton symport
   4-Aminobenzoate [extracellular space] + proton [extracellular space] => 4-Aminobenzoate [cytosol] + proton [cytosol]

4. L-Dopa transport in via proton symport
   5-hydroxy-L-tryptophan [extracellular space] + proton [extracellular space] => 5-hydroxy-L-tryptophan [cytosol] + proton [cytosol]

5. Acetaldehyde Reversible Transport
   Acetaldehyde [extracellular space] <=> Acetaldehyde [cytosol]
   MetaNetX MNXR95212

6. N-acetylglucosamine transport via proton symport irreversible
   N-acetyl-D-glucosamine [extracellular space] + proton [extracellular space] => N-acetyl-D-glucosamine [cytosol] + proton [cytosol]

7. N-Acetyl-D-glucosamine transport via PEP:Pyr PTS, EC 2.7.1.69
   N-acetyl-D-glucosamine [extracellular space] + Phosphoenolpyruvate [cytosol] => N-acetyl-D-glucosamine 6-phosphate(2-) [cytosol] + Pyruvate [cytosol]
   Genes: unknown gene and g.31498.CDS.497 and unknown genes
   MetaNetX MNXR81468

8. R acetoin diffusion
   (R)-Acetoin [extracellular space] <=> (R)-Acetoin [cytosol]

9. acetate transporter
   Acetate [extracellular space] <=> Acetate [cytosol]

10. adenine transport in via proton symport
   Adenine [extracellular space] + proton [extracellular space] => Adenine [cytosol] + proton [cytosol]

11. L-alanyl-L-aspartate transport via ABC system
   L-alanyl-L-aspartate [extracellular space] + ATP [cytosol] + Water [cytosol] => ADP [cytosol] + L-alanyl-L-aspartate [cytosol] + proton [cytosol] + hydrogenphosphate [cytosol]
   Genes: g.31498.CDS.256 or g.31498.CDS.158 or g.31498.CDS.142 or g.31498.CDS.829
   MetaNetX MNXR66728

12. L-alanyl-L-glutamine transport via ABC system
   L-alanyl-L-glutamine [extracellular space] + ATP [cytosol] + Water [cytosol] => ADP [cytosol] + L-alanyl-L-glutamine [cytosol] + proton [cytosol] + hydrogenphosphate [cytosol]
   Genes: g.31498.CDS.256 or g.31498.CDS.158 or g.31498.CDS.142 or g.31498.CDS.829
   MetaNetX MNXR66733

13. L-alanyl-L-glutamate transport via ABC system
   L-alanyl-L-glutamate [extracellular space] + ATP [cytosol] + Water [cytosol] => ADP [cytosol] + L-alanyl-L-glutamate [cytosol] + proton [cytosol] + hydrogenphosphate [cytosol]
   Genes: g.31498.CDS.256 or g.31498.CDS.158 or g.31498.CDS.142 or g.31498.CDS.829
   MetaNetX MNXR27782

14. L-alanylglycine transport via ABC system
   L-alanylglycine [extracellular space] + ATP [cytosol] + Water [cytosol] => ADP [cytosol] + L-alanylglycine [cytosol] + proton [cytosol] + hydrogenphosphate [cytosol]
   Genes: g.31498.CDS.256 or g.31498.CDS.158 or g.31498.CDS.142 or g.31498.CDS.829
   MetaNetX MNXR66734

15. L-alanyl-L-histidine transport via ABC system
   L-alanyl-L-histidine [extracellular space] + ATP [cytosol] + Water [cytosol] => ADP [cytosol] + L-alanyl-L-histidine [cytosol] + proton [cytosol] + hydrogenphosphate [cytosol]
   Genes: g.31498.CDS.256 or g.31498.CDS.158 or g.31498.CDS.142 or g.31498.CDS.829
   MetaNetX MNXR66735

16. L-alanyl-L-leucine transport via ABC system
   L-alanyl-L-leucine [extracellular space] + ATP [cytosol] + Water [cytosol] => ADP [cytosol] + L-alanyl-L-leucine [cytosol] + proton [cytosol] + hydrogenphosphate [cytosol]
   Genes: g.31498.CDS.256 or g.31498.CDS.158 or g.31498.CDS.142 or g.31498.CDS.829
   MetaNetX MNXR66736

17. L-alanyl-L-threonine transport via ABC system
   L-alanyl-L-threonine [extracellular space] + ATP [cytosol] + Water [cytosol] => ADP [cytosol] + L-alanyl-L-threonine [cytosol] + proton [cytosol] + hydrogenphosphate [cytosol]
   Genes: g.31498.CDS.256 or g.31498.CDS.158 or g.31498.CDS.142 or g.31498.CDS.829
   MetaNetX MNXR79909

18. L-Alanine Reversible Transport via Proton Symport
   L-alanine [extracellular space] + proton [extracellular space] <=> L-alanine [cytosol] + proton [cytosol]
   MetaNetX MNXR95704

19. arbutin transport via PEP:Pyr PTS
   Arbutin [extracellular space] + Phosphoenolpyruvate [cytosol] => Arbutin 6-phosphate [cytosol] + Pyruvate [cytosol]
   Genes: g.31498.CDS.328 and unknown gene and g.31498.CDS.328 and g.31498.CDS.497 and g.31498.CDS.328
   MetaNetX MNXR27756

20. L-arabinose transport via ABC system, EC 3.6.3.17
   L-arabinose [extracellular space] + ATP [cytosol] + Water [cytosol] => ADP [cytosol] + L-arabinose [cytosol] + proton [cytosol] + hydrogenphosphate [cytosol]
   Genes: (g.31498.CDS.362 and g.31498.CDS.253 and g.31498.CDS.378) or (g.31498.CDS.99 or g.31498.CDS.1800)
   MetaNetX MNXR774

21. L-arganine reversible transport via proton symport
   L-arginine [extracellular space] + proton [extracellular space] <=> L-arginine [cytosol] + proton [cytosol]

22. arsenobetaine transport in via ABC system
   Arsenobetaine [extracellular space] + ATP [cytosol] + Water [cytosol] => ADP [cytosol] + Arsenobetaine [cytosol] + proton [cytosol] + hydrogenphosphate [cytosol]
   Genes: g.31498.CDS.632 and g.31498.CDS.922 and g.31498.CDS.632
   MetaNetX MNXR79898

23. L-asparagine reversible transport via proton symport
   L-asparagine [extracellular space] + proton [extracellular space] <=> L-asparagine [cytosol] + proton [cytosol]
   MetaNetX MNXR849

24. L-aspartate reversible transport via proton symport
   L-aspartate [extracellular space] + proton [extracellular space] <=> L-aspartate [cytosol] + proton [cytosol]
   MetaNetX MNXR873

25. Biotin transport via ABC system
   ATP [cytosol] + Biotin [extracellular space] + Water [cytosol] => ADP [cytosol] + Biotin [cytosol] + proton [cytosol] + hydrogenphosphate [cytosol]
   Genes: g.31498.CDS.1152
   MetaNetX MNXR27598

26. butanesulfonate transport via ABC system
   ATP [cytosol] + butanesulfonate [extracellular space] + Water [cytosol] => ADP [cytosol] + butanesulfonate [cytosol] + proton [cytosol] + hydrogenphosphate [cytosol]
   Genes: unknown genes and g.31498.CDS.120
   MetaNetX MNXR55116

27. Benzamide transport via proton symport
   Benzamide [extracellular space] + proton [extracellular space] <=> Benzamide [cytosol] + proton [cytosol]

28. beta-glucuronidase reaction product export Benzoate
   benzoate [cytosol] => benzoate [extracellular space]

29. Calcium transport via proton antiport, irreversible
   calcium(2+) [extracellular space] + proton [cytosol] => calcium(2+) [cytosol] + proton [extracellular space]
   MetaNetX MNXR1036

30. cellobiose transport via PEPPyr PTS
   cellobiose [extracellular space] + Phosphoenolpyruvate [cytosol] => 6-Phospho-beta-D-glucosyl-(1,4)-D-glucose [cytosol] + Pyruvate [cytosol]
   Genes: (g.31498.CDS.1448 and g.31498.CDS.1170) or g.31498.CDS.1576
   MetaNetX MNXR66727

31. L-cysteinylglycine transport via ABC system
   ATP [cytosol] + L-cysteinylglycine [extracellular space] + Water [cytosol] => ADP [cytosol] + L-cysteinylglycine [cytosol] + proton [cytosol] + hydrogenphosphate [cytosol]
   Genes: g.31498.CDS.256 or g.31498.CDS.158 or g.31498.CDS.142 or g.31498.CDS.829
   MetaNetX MNXR1130

32. choline transport via ABC system
   ATP [cytosol] + Choline [extracellular space] + Water [cytosol] => ADP [cytosol] + Choline [cytosol] + proton [cytosol] + hydrogenphosphate [cytosol]
   Genes: g.31498.CDS.1364 and g.31498.CDS.1315 and g.31498.CDS.1484 and g.31498.CDS.1037
   MetaNetX MNXR1145

33. Choline ABC transport
   ATP [cytosol] + Choline sulfate [extracellular space] + Water [cytosol] => ADP [cytosol] + Choline sulfate [cytosol] + proton [cytosol] + hydrogenphosphate [cytosol]
   Genes: g.31498.CDS.1364 and g.31498.CDS.1315 and g.31498.CDS.1484 and g.31498.CDS.1037
   MetaNetX MNXR1157

34. CO2 Transporter via Diffusion
   Carbon dioxide [extracellular space] <=> Carbon dioxide [cytosol]
   MetaNetX MNXR96810

35. cobalt transport in/out via permease (no H+)
   Co2+ [cytosol] <=> Co2+ [extracellular space]
   Genes: g.31498.CDS.1073
   MetaNetX MNXR82021

36. L-carnitine transport via ABC system
   ATP [cytosol] + L-Carnitine [extracellular space] + Water [cytosol] => ADP [cytosol] + L-Carnitine [cytosol] + proton [cytosol] + hydrogenphosphate [cytosol]
   Genes: g.31498.CDS.1315 and g.31498.CDS.1364 and g.31498.CDS.1037 and g.31498.CDS.1484
   MetaNetX MNXR93923

37. Crotono-betaine ABC transport
   ATP [cytosol] + crotonobetaine [extracellular space] + Water [cytosol] => ADP [cytosol] + crotonobetaine [cytosol] + proton [cytosol] + hydrogenphosphate [cytosol]
   Genes: g.31498.CDS.922 and g.31498.CDS.632 and g.31498.CDS.632
   MetaNetX MNXR1315

38. L-cysteine transport via ABC system, EC 3.6.3.21
   ATP [cytosol] + L-cysteine [extracellular space] + Water [cytosol] => ADP [cytosol] + L-cysteine [cytosol] + proton [cytosol] + hydrogenphosphate [cytosol]
   Genes: g.31498.CDS.134 or g.31498.CDS.1534
   MetaNetX MNXR1366

39. diacetyl transport out via proton antiport
   Diacetyl [cytosol] + proton [extracellular space] => Diacetyl [extracellular space] + proton [cytosol]

40. Gemcitabine (2,2-difluorodeoxycytidine) Purine nucleoside ABC transporter
   ATP [cytosol] + Gemcitabine [extracellular space] + Water [cytosol] => ADP [cytosol] + Gemcitabine [cytosol] + proton [cytosol] + hydrogenphosphate [cytosol]
   Genes: 1257041.3.1000_25.peg or 1257041.3.1001_24.peg or 1257041.3.1002_23.peg or 1257041.3.1003_22.peg

41. 2,2-Difluorodeoxyuridine export
   2,2-Difluorodeoxyuridine [cytosol] => 2,2-Difluorodeoxyuridine [extracellular space]
   Genes: 1257041.3.1000_25.peg or 1257041.3.1001_24.peg or 1257041.3.1002_23.peg or 1257041.3.1003_22.peg

42. Dopamine transport out via proton symport
   Dopamine [cytosol] + proton [cytosol] => Dopamine [extracellular space] + proton [extracellular space]

43. ethanesulfonate transport via ABC system
   ATP [cytosol] + ethanesulfonate [extracellular space] + Water [cytosol] => ADP [cytosol] + ethanesulfonate [cytosol] + proton [cytosol] + hydrogenphosphate [cytosol]
   Genes: unknown genes and g.31498.CDS.120
   MetaNetX MNXR68817

44. ethanol reversible transport via proton symport
   Ethanol [extracellular space] + proton [extracellular space] <=> Ethanol [cytosol] + proton [cytosol]

45. iron (II) transport via ABC system
   ATP [cytosol] + Fe2+ [extracellular space] + Water [cytosol] => ADP [cytosol] + Fe2+ [cytosol] + proton [cytosol] + hydrogenphosphate [cytosol]
   Genes: g.31498.CDS.493
   MetaNetX MNXR2211

46. iron (III) transport via ABC system, EC 3.6.3.30
   ATP [cytosol] + Fe3+ [extracellular space] + Water [cytosol] => ADP [cytosol] + Fe3+ [cytosol] + proton [cytosol] + hydrogenphosphate [cytosol]
   MetaNetX MNXR2227

47. iron (III) dicitrate transport via ABC system
   ATP [cytosol] + 2 Citrate [extracellular space] + Fe3+ [extracellular space] + Water [cytosol] => ADP [cytosol] + 2 Citrate [cytosol] + Fe3+ [cytosol] + proton [cytosol] + hydrogenphosphate [cytosol]
   Genes: g.31498.CDS.791
   MetaNetX MNXR2236

48. Folate transport via ECF transporter
   ATP [cytosol] + Folate [extracellular space] + Water [cytosol] => ADP [cytosol] + Folate [cytosol] + proton [cytosol] + hydrogenphosphate [cytosol]

49. formate transport via diffusion
   Formate [extracellular space] <=> Formate [cytosol]

50. D-fructose transport via PEP:Pyr PTS
   D-Fructose [extracellular space] + Phosphoenolpyruvate [cytosol] => D-Fructose 1-phosphate [cytosol] + Pyruvate [cytosol]
   Genes: g.31498.CDS.461 and g.31498.CDS.461 and unknown gene and g.31498.CDS.497 and g.31498.CDS.461
   MetaNetX MNXR82881

51. Transport of D-Fructose via Uniport
   D-Fructose [extracellular space] <=> D-Fructose [cytosol]
   MetaNetX MNXR99663

52. Galactitol transport via PEP:Pyr PTS
   galactitol [extracellular space] + Phosphoenolpyruvate [cytosol] => Galactitol 1-phosphate [cytosol] + Pyruvate [cytosol]
   Genes: unknown genes and g.31498.CDS.497
   MetaNetX MNXR2532

53. D-galactose transport via ABC system, EC 3.6.3.17
   ATP [cytosol] + D-Galactose [extracellular space] + Water [cytosol] => ADP [cytosol] + D-Galactose [cytosol] + proton [cytosol] + hydrogenphosphate [cytosol]
   MetaNetX MNXR50923

54. D-glucosamine transport via PEP:Pyr PTS
   D-Glucosamine [extracellular space] + Phosphoenolpyruvate [cytosol] => D-Glucosamine 6-phosphate [cytosol] + Pyruvate [cytosol]
   Genes: g.31498.CDS.497 and unknown gene
   MetaNetX MNXR2545

55. gbbtn[c] ABC transport
   ATP [cytosol] + gamma-butyrobetaine [extracellular space] + Water [cytosol] => ADP [cytosol] + gamma-butyrobetaine [cytosol] + proton [cytosol] + hydrogenphosphate [cytosol]
   Genes: g.31498.CDS.632 and g.31498.CDS.632 and g.31498.CDS.922
   MetaNetX MNXR93926

56. D-glucose transport via ABC system, EC 3.6.3.17
   ATP [cytosol] + D-glucose [extracellular space] + Water [cytosol] => ADP [cytosol] + D-glucose [cytosol] + proton [cytosol] + hydrogenphosphate [cytosol]
   Genes: (g.31498.CDS.362 and g.31498.CDS.253 and g.31498.CDS.378) or (g.31498.CDS.99 or g.31498.CDS.1800)
   MetaNetX MNXR93922

57. D-glucose transport via PEP:Pyr PTS
   D-glucose [extracellular space] + Phosphoenolpyruvate [cytosol] => D-Glucose 6-phosphate [cytosol] + Pyruvate [cytosol]
   Genes: (g.31498.CDS.497 and unknown genes or (g.31498.CDS.1451 and g.31498.CDS.1451)
   MetaNetX MNXR93928

58. L-glutamine transport via ABC system, EC 3.6.3.21
   ATP [cytosol] + L-glutamine [extracellular space] + Water [cytosol] => ADP [cytosol] + L-glutamine [cytosol] + proton [cytosol] + hydrogenphosphate [cytosol]
   Genes: unknown gene and g.31498.CDS.1752 and unknown gene
   MetaNetX MNXR2704

59. L-glutamate transport via proton symport, reversible
   L-glutamate [extracellular space] + proton [extracellular space] <=> L-glutamate [cytosol] + proton [cytosol]
   MetaNetX MNXR31615

60. Glycyl-L-asparagine transport via ABC system
   ATP [cytosol] + Glycyl-L-asparagine [extracellular space] + Water [cytosol] => ADP [cytosol] + Glycyl-L-asparagine [cytosol] + proton [cytosol] + hydrogenphosphate [cytosol]
   Genes: g.31498.CDS.256 or g.31498.CDS.158 or g.31498.CDS.142 or g.31498.CDS.829
   MetaNetX MNXR66738

61. Glycyl-L-aspartate transport via ABC system
   ATP [cytosol] + Glycyl-L-aspartate [extracellular space] + Water [cytosol] => ADP [cytosol] + Glycyl-L-aspartate [cytosol] + proton [cytosol] + hydrogenphosphate [cytosol]
   Genes: g.31498.CDS.256 or g.31498.CDS.158 or g.31498.CDS.142 or g.31498.CDS.829
   MetaNetX MNXR66732

62. Glycine betaine transport via ABC system
   ATP [cytosol] + glycine betaine [extracellular space] + Water [cytosol] => ADP [cytosol] + glycine betaine [cytosol] + proton [cytosol] + hydrogenphosphate [cytosol]
   Genes: (g.31498.CDS.632 and g.31498.CDS.632 and g.31498.CDS.922) or g.31498.CDS.327 or g.31498.CDS.922
   MetaNetX MNXR2744

63. Gly-Cys ABC transporter
   ATP [cytosol] + Gly-Cys [extracellular space] + Water [cytosol] => ADP [cytosol] + Gly-Cys [cytosol] + proton [cytosol] + hydrogenphosphate [cytosol]
   Genes: g.31498.CDS.256 or g.31498.CDS.158 or g.31498.CDS.142 or g.31498.CDS.829
   MetaNetX MNXR29608

64. Glycyl-L-glutamine transport via ABC system
   ATP [cytosol] + Glycyl-L-glutamine [extracellular space] + Water [cytosol] => ADP [cytosol] + Glycyl-L-glutamine [cytosol] + proton [cytosol] + hydrogenphosphate [cytosol]
   Genes: g.31498.CDS.256 or g.31498.CDS.158 or g.31498.CDS.142 or g.31498.CDS.829
   MetaNetX MNXR66739

65. Glycyl-L-glutamate transport via ABC system
   ATP [cytosol] + Glycyl-L-glutamate [extracellular space] + Water [cytosol] => ADP [cytosol] + Glycyl-L-glutamate [cytosol] + proton [cytosol] + hydrogenphosphate [cytosol]
   Genes: g.31498.CDS.256 or g.31498.CDS.158 or g.31498.CDS.142 or g.31498.CDS.829
   MetaNetX MNXR66729

66. Transport of Glycylleucine by the Apical Pept1 Amino Acid Transporters
   Glycylleucine [extracellular space] + proton [extracellular space] => Glycylleucine [cytosol] + proton [cytosol]
   Genes: g.31498.CDS.256 or g.31498.CDS.158 or g.31498.CDS.142 or g.31498.CDS.829
   MetaNetX MNXR100350

67. Glycyl-L-methionine transport via ABC system
   ATP [cytosol] + Glycyl-L-methionine [extracellular space] + Water [cytosol] => ADP [cytosol] + Glycyl-L-methionine [cytosol] + proton [cytosol] + hydrogenphosphate [cytosol]
   Genes: g.31498.CDS.256 or g.31498.CDS.158 or g.31498.CDS.142 or g.31498.CDS.829
   MetaNetX MNXR66730

68. Glycyl-L-phenylalanine transport via ABC system
   ATP [cytosol] + Glycylphenylalanine [extracellular space] + Water [cytosol] => ADP [cytosol] + Glycylphenylalanine [cytosol] + proton [cytosol] + hydrogenphosphate [cytosol]
   Genes: g.31498.CDS.256 or g.31498.CDS.158 or g.31498.CDS.142 or g.31498.CDS.829
   MetaNetX MNXR29610

69. Glycyl-L-proline transport via ABC system
   ATP [cytosol] + Glycylproline [extracellular space] + Water [cytosol] => ADP [cytosol] + Glycylproline [cytosol] + proton [cytosol] + hydrogenphosphate [cytosol]
   Genes: g.31498.CDS.256 or g.31498.CDS.158 or g.31498.CDS.142 or g.31498.CDS.829
   MetaNetX MNXR27780

70. Glycyl-L-tyrosine transport via ABC system
   ATP [cytosol] + Glycyl-L-tyrosine [extracellular space] + Water [cytosol] => ADP [cytosol] + Glycyl-L-tyrosine [cytosol] + proton [cytosol] + hydrogenphosphate [cytosol]
   Genes: g.31498.CDS.256 or g.31498.CDS.158 or g.31498.CDS.142 or g.31498.CDS.829
   MetaNetX MNXR29611

71. Glycine Reversible Transport via Proton Symport
   Glycine [extracellular space] + proton [extracellular space] <=> Glycine [cytosol] + proton [cytosol]
   MetaNetX MNXR100368

72. guanine transport in via proton symport
   Guanine [extracellular space] + proton [extracellular space] => Guanine [cytosol] + proton [cytosol]

73. H2O Transport via Diffusion
   Water [extracellular space] <=> Water [cytosol]
   MetaNetX MNXR98641

74. Heme transport via ABC system, EC 3.6.3.41
   ATP [cytosol] + Water [cytosol] + Protoheme [extracellular space] => ADP [cytosol] + proton [cytosol] + Protoheme [cytosol] + hydrogenphosphate [cytosol]
   MetaNetX MNXR76153

75. hexanesulfonate transport via ABC system
   ATP [cytosol] + Water [cytosol] + hexanesulfonate [extracellular space] => ADP [cytosol] + proton [cytosol] + hexanesulfonate [cytosol] + hydrogenphosphate [cytosol]
   Genes: unknown gene and g.31498.CDS.120 and unknown gene
   MetaNetX MNXR79916

76. L-histidine reversible transport via proton symport
   proton [extracellular space] + L-histidine [extracellular space] <=> proton [cytosol] + L-histidine [cytosol]
   MetaNetX MNXR2972

77. L-isoleucine transport via ABC system
   ATP [cytosol] + Water [cytosol] + L-isoleucine [extracellular space] => ADP [cytosol] + proton [cytosol] + L-isoleucine [cytosol] + hydrogenphosphate [cytosol]
   Genes: g.31498.CDS.1061 or g.31498.CDS.1306 or g.31498.CDS.1564 or g.31498.CDS.1857
   MetaNetX MNXR3094

78. Inulin import through ABC transport system
   ATP [cytosol] + Water [cytosol] + Chicory inulin [extracellular space] => ADP [cytosol] + proton [cytosol] + Chicory inulin [cytosol] + hydrogenphosphate [cytosol]

79. isethionate transport via ABC system
   ATP [cytosol] + Water [cytosol] + Isethionic acid [extracellular space] => ADP [cytosol] + proton [cytosol] + Isethionic acid [cytosol] + hydrogenphosphate [cytosol]
   Genes: unknown gene and g.31498.CDS.120 and unknown gene
   MetaNetX MNXR3136

80. Lactose transport via PEP:Pyr PTS, EC 2.8.3.1
   Lactose [extracellular space] + Phosphoenolpyruvate [cytosol] => Lactose 6-phosphate [cytosol] + Pyruvate [cytosol]
   Genes: g.31498.CDS.1416 or g.31498.CDS.1329 or g.31498.CDS.1416
   MetaNetX MNXR3198

81. L-cysteate transport via ABC system
   L-cysteate(1-) [extracellular space] + ATP [cytosol] + Water [cytosol] => L-cysteate(1-) [cytosol] + ADP [cytosol] + proton [cytosol] + hydrogenphosphate [cytosol]
   Genes: unknown gene and g.31498.CDS.120 and unknown gene
   MetaNetX MNXR27800

82. L-leucine transport via ABC system
   ATP [cytosol] + Water [cytosol] + L-leucine [extracellular space] => ADP [cytosol] + proton [cytosol] + L-leucine [cytosol] + hydrogenphosphate [cytosol]
   Genes: g.31498.CDS.1061 or g.31498.CDS.1306 or g.31498.CDS.1564 or g.31498.CDS.1857 or g.31498.CDS.1465
   MetaNetX MNXR3222

83. L-leucine reversible transport via proton symport
   proton [extracellular space] + L-leucine [extracellular space] <=> proton [cytosol] + L-leucine [cytosol]
   MetaNetX MNXR3223

84. L-lysine reversible transport via proton symport
   proton [extracellular space] + L-lysine [extracellular space] <=> proton [cytosol] + L-lysine [cytosol]
   MetaNetX MNXR3355

85. L-Lactate Reversible Transport via Proton Symport
   proton [extracellular space] + L-lactate [extracellular space] <=> proton [cytosol] + L-lactate [cytosol]
   MetaNetX MNXR101277

86. maltohexaose transport via ABC system
   ATP [cytosol] + Water [cytosol] + Maltohexaose [extracellular space] => ADP [cytosol] + proton [cytosol] + Maltohexaose [cytosol] + hydrogenphosphate [cytosol]
   Genes: g.31498.CDS.1657 or g.31498.CDS.1013 or g.31498.CDS.1792
   MetaNetX MNXR55687

87. Maltotriose transport via ABC system, EC 3.6.3
   ATP [cytosol] + Water [cytosol] + maltotriose [extracellular space] => ADP [cytosol] + proton [cytosol] + maltotriose [cytosol] + hydrogenphosphate [cytosol]
   Genes: g.31498.CDS.1657 and unknown gene and g.31498.CDS.1792 and g.31498.CDS.1013
   MetaNetX MNXR55689

88. maltose transport via ABC system, EC 3.6.3.19
   ATP [cytosol] + Water [cytosol] + Maltose [extracellular space] => ADP [cytosol] + proton [cytosol] + Maltose [cytosol] + hydrogenphosphate [cytosol]
   Genes: (g.31498.CDS.253 and g.31498.CDS.378 and g.31498.CDS.362) or (g.31498.CDS.1800 or g.31498.CDS.99) or (g.31498.CDS.1013 and g.31498.CDS.1792 and g.31498.CDS.1657)
   MetaNetX MNXR3403

89. maltose transport via PEP:Pyr PTS
   Maltose [extracellular space] + Phosphoenolpyruvate [cytosol] => Maltose 6-phosphate [cytosol] + Pyruvate [cytosol]
   Genes: unknown gene and g.31498.CDS.1451 and g.31498.CDS.497 and g.31498.CDS.1451
   MetaNetX MNXR3404

90. mannotriose transport via ABC transporter
   ATP [cytosol] + Water [cytosol] + mannotriose (beta-1,4) [extracellular space] => ADP [cytosol] + proton [cytosol] + mannotriose (beta-1,4) [cytosol] + hydrogenphosphate [cytosol]

91. mannose transport via ABC transporter
   ATP [cytosol] + Water [cytosol] + D-Mannose [extracellular space] => ADP [cytosol] + proton [cytosol] + D-Mannose [cytosol] + hydrogenphosphate [cytosol]

92. D-mannose transport via PEP:Pyr PTS
   D-Mannose [extracellular space] + Phosphoenolpyruvate [cytosol] => D-Mannose 6-phosphate [cytosol] + Pyruvate [cytosol]
   Genes: g.31498.CDS.1333 or (g.31498.CDS.1151 and g.31498.CDS.1274 and g.31498.CDS.497 and unknown gene and g.31498.CDS.1151)
   MetaNetX MNXR3429

93. melibiose transport via ABC system (import)
   ATP [cytosol] + Water [cytosol] + Melibiose [extracellular space] => ADP [cytosol] + proton [cytosol] + Melibiose [cytosol] + hydrogenphosphate [cytosol]

94. L-methionyl-L-alanine transport via ABC system
   ATP [cytosol] + Water [cytosol] + L-methionyl-L-alanine [extracellular space] => ADP [cytosol] + proton [cytosol] + L-methionyl-L-alanine [cytosol] + hydrogenphosphate [cytosol]
   Genes: g.31498.CDS.256 or g.31498.CDS.158 or g.31498.CDS.142 or g.31498.CDS.829
   MetaNetX MNXR79907

95. D-methionine transport via ABC system
   ATP [cytosol] + Water [cytosol] + D-Methionine [extracellular space] => ADP [cytosol] + proton [cytosol] + D-Methionine [cytosol] + hydrogenphosphate [cytosol]
   Genes: g.31498.CDS.1091 and g.31498.CDS.1711 and unknown gene
   MetaNetX MNXR3489

96. L-methionine S-oxide transport via ABC system
   ATP [cytosol] + Water [cytosol] + L-Methionine Sulfoxide [extracellular space] => ADP [cytosol] + proton [cytosol] + L-Methionine Sulfoxide [cytosol] + hydrogenphosphate [cytosol]
   Genes: g.31498.CDS.1091 and g.31498.CDS.1711 and unknown gene
   MetaNetX MNXR3496

97. L-methionine R-oxide transport via ABC system
   ATP [cytosol] + Water [cytosol] + L-methionine-R-sulfoxide [extracellular space] => ADP [cytosol] + proton [cytosol] + L-methionine-R-sulfoxide [cytosol] + hydrogenphosphate [cytosol]
   Genes: g.31498.CDS.1711 and unknown gene and g.31498.CDS.1091
   MetaNetX MNXR27805

98. L-methionine transport via ABC system
   ATP [cytosol] + Water [cytosol] + L-methionine [extracellular space] => ADP [cytosol] + proton [cytosol] + L-methionine [cytosol] + hydrogenphosphate [cytosol]
   Genes: g.31498.CDS.1091 and unknown gene and g.31498.CDS.1711
   MetaNetX MNXR3503

99. Menaquinone Secretion/ Uptake (Menaquinone 8)
   Menaquinone 8 [cytosol] <=> Menaquinone 8 [extracellular space]

100. mannitol transport via PEP:Pyr PTS
   D-Mannitol [extracellular space] + Phosphoenolpyruvate [cytosol] => D-Mannitol 1-phosphate [cytosol] + Pyruvate [cytosol]
   Genes: g.31498.CDS.497 and unknown gene and g.31498.CDS.1816 and g.31498.CDS.1269 and g.31498.CDS.1816
   MetaNetX MNXR38088

101. manganese transport via ABC system, EC 3.6.3.35
   ATP [cytosol] + Water [cytosol] + Mn2+ [extracellular space] => ADP [cytosol] + proton [cytosol] + Mn2+ [cytosol] + hydrogenphosphate [cytosol]
   Genes: g.31498.CDS.393 and g.31498.CDS.54 and unknown gene and g.31498.CDS.789
   MetaNetX MNXR19986

102. manganese transport in via proton symport
   proton [extracellular space] + Mn2+ [extracellular space] => proton [cytosol] + Mn2+ [cytosol]
   Genes: g.31498.CDS.901
   MetaNetX MNXR69476

103. MOPS transport via ABC system
   ATP [cytosol] + Water [cytosol] + 3-(n-Morpholino)Propanesulfonic Acid [extracellular space] => ADP [cytosol] + proton [cytosol] + 3-(n-Morpholino)Propanesulfonic Acid [cytosol] + hydrogenphosphate [cytosol]
   Genes: unknown gene and g.31498.CDS.120 and unknown gene
   MetaNetX MNXR79918

104. methanesulfonate transport via ABC system (periplasm)
   ATP [cytosol] + Water [cytosol] + methanesulfonate [extracellular space] => ADP [cytosol] + proton [cytosol] + methanesulfonate [cytosol] + hydrogenphosphate [cytosol]
   Genes: unknown gene and g.31498.CDS.120 and unknown gene
   MetaNetX MNXR3635

105. Nicotinamide transport by proton symport reversible
   proton [cytosol] + Nicotinamide [cytosol] <=> proton [extracellular space] + Nicotinamide [extracellular space]
   MetaNetX MNXR29121

106. Transport of Ammonium ion, EC 3.2.1.18
   Ammonium [extracellular space] <=> Ammonium [cytosol]
   MetaNetX MNXR82602

107. NMN permease
   NMN [extracellular space] => NMN [cytosol]
   Genes: g.31498.CDS.752
   MetaNetX MNXR3830

108. O2 Transport (Diffusion)
   O2 [extracellular space] <=> O2 [cytosol]
   MetaNetX MNXR102090

109. Octadecanoate transport via proton symport
   proton [extracellular space] + octadecanoate (n-C18:0) [extracellular space] => proton [cytosol] + octadecanoate (n-C18:0) [cytosol]
   MetaNetX MNXR3943

110. L-phenylalanine reversible transport via proton symport
   proton [extracellular space] + L-phenylalanine [extracellular space] <=> proton [cytosol] + L-phenylalanine [cytosol]
   MetaNetX MNXR29122

111. phosphate transport via ABC system, EC 3.6.3.27
   ATP [cytosol] + Water [cytosol] + hydrogenphosphate [extracellular space] => ADP [cytosol] + proton [cytosol] + 2 hydrogenphosphate [cytosol]
   Genes: g.31498.CDS.1308 and g.31498.CDS.1672 and g.31498.CDS.1386 and (g.31498.CDS.1666 or g.31498.CDS.1554)
   MetaNetX MNXR4293

112. Pantothenate transport via ECF transporter
   ATP [cytosol] + Water [cytosol] + (R)-Pantothenate [extracellular space] => ADP [cytosol] + proton [cytosol] + hydrogenphosphate [cytosol] + (R)-Pantothenate [cytosol]

113. L-proline transport via ABC system
   ATP [cytosol] + Water [cytosol] + L-proline [extracellular space] => ADP [cytosol] + proton [cytosol] + hydrogenphosphate [cytosol] + L-proline [cytosol]
   Genes: g.31498.CDS.327
   MetaNetX MNXR4453

114. Putrescine-ABC transport, EC 3.6.3.31
   ATP [cytosol] + Water [cytosol] + Putrescine [extracellular space] => ADP [cytosol] + proton [cytosol] + hydrogenphosphate [cytosol] + Putrescine [cytosol]
   Genes: unknown genes and g.31498.CDS.44 and g.31498.CDS.173 and unknown genes
   MetaNetX MNXR29076

115. Pyridoxamine transport via ECF transporter
   ATP [cytosol] + Water [cytosol] + Pyridoxamine [extracellular space] => ADP [cytosol] + proton [cytosol] + hydrogenphosphate [cytosol] + Pyridoxamine [cytosol]

116. Pyridoxine transport via ECF transporter
   ATP [cytosol] + Water [cytosol] + Pyridoxine [extracellular space] => ADP [cytosol] + proton [cytosol] + hydrogenphosphate [cytosol] + Pyridoxine [cytosol]

117. Pyridoxal transport via ECF transporter
   ATP [cytosol] + Water [cytosol] + Pyridoxal [extracellular space] => ADP [cytosol] + proton [cytosol] + hydrogenphosphate [cytosol] + Pyridoxal [cytosol]

118. Ubiquinone-8 uptake via ABC transporter
   ATP [cytosol] + Water [cytosol] + Ubiquinone-8 [extracellular space] => ADP [cytosol] + proton [cytosol] + hydrogenphosphate [cytosol] + Ubiquinone-8 [cytosol]

119. raffinose transport via ABC system (import)
   ATP [cytosol] + Water [cytosol] + Raffinose [extracellular space] => ADP [cytosol] + proton [cytosol] + hydrogenphosphate [cytosol] + Raffinose [cytosol]

120. riboflavin transport in via proton symport reversible
   proton [extracellular space] + Riboflavin [extracellular space] <=> proton [cytosol] + Riboflavin [cytosol]
   Genes: g.31498.CDS.1270
   MetaNetX MNXR4624

121. salicin transport via PEP:Pyr PTS
   Phosphoenolpyruvate [cytosol] + Salicin [extracellular space] => Pyruvate [cytosol] + Salicin 6-phosphate [cytosol]
   Genes: g.31498.CDS.328 and g.31498.CDS.497 and g.31498.CDS.328 and unknown gene and g.31498.CDS.328
   MetaNetX MNXR55898

122. D sorbitol transport via PEPPyr PTS
   Phosphoenolpyruvate [cytosol] + D-glucitol [extracellular space] => Pyruvate [cytosol] + D-Sorbitol 6-phosphate [cytosol]
   Genes: g.31498.CDS.157 and g.31498.CDS.497 and g.31498.CDS.24 and g.31498.CDS.801 and unknown gene
   MetaNetX MNXR4785

123. D sorbitol transport in via proton symport
   proton [extracellular space] + D-glucitol [extracellular space] <=> proton [cytosol] + D-glucitol [cytosol]
   MetaNetX MNXR27818

124. L-serine reversible transport via proton symport
   proton [extracellular space] + L-serine [extracellular space] <=> proton [cytosol] + L-serine [cytosol]
   MetaNetX MNXR104352

125. Siroheme transport via ABC system
   ATP [cytosol] + Water [cytosol] + Siroheme [extracellular space] => ADP [cytosol] + proton [cytosol] + hydrogenphosphate [cytosol] + Siroheme [cytosol]

126. sulfate transport in via proton symport
   proton [extracellular space] + sulfate [extracellular space] <=> proton [cytosol] + sulfate [cytosol]
   MetaNetX MNXR4870

127. spermidine transport via ABC system, EC 3.6.3.31
   ATP [cytosol] + Water [cytosol] + Spermidine [extracellular space] => ADP [cytosol] + proton [cytosol] + hydrogenphosphate [cytosol] + Spermidine [cytosol]
   Genes: unknown gene and g.31498.CDS.44 and unknown genes and g.31498.CDS.173
   MetaNetX MNXR29075

128. Dopamine transport out via proton symport
   proton [cytosol] + Serotonin [cytosol] => proton [extracellular space] + Serotonin [extracellular space]

129. stachyose transport via ABC system (import)
   ATP [cytosol] + Water [cytosol] + Stachyose [extracellular space] => ADP [cytosol] + proton [cytosol] + hydrogenphosphate [cytosol] + Stachyose [cytosol]

130. succinate transport via proton symport
   proton [extracellular space] + Succinate [extracellular space] <=> proton [cytosol] + Succinate [cytosol]
   MetaNetX MNXR4949

131. sucrose transport via PEP:Pyr PTS, EC 2.7.1.69
   Phosphoenolpyruvate [cytosol] + Sucrose [extracellular space] => Pyruvate [cytosol] + Sucrose 6-phosphate [cytosol]
   Genes: g.31498.CDS.1725 and g.31498.CDS.1725 and g.31498.CDS.497 and unknown gene
   MetaNetX MNXR4963

132. sulfoacetate transport via ABC system
   ATP [cytosol] + Water [cytosol] + sulfoacetate [extracellular space] => ADP [cytosol] + proton [cytosol] + hydrogenphosphate [cytosol] + sulfoacetate [cytosol]
   Genes: unknown gene and g.31498.CDS.120 and unknown gene
   MetaNetX MNXR4964

133. taurine transport via ABC system, EC 3.6.3.36
   ATP [cytosol] + Water [cytosol] + Taurine [extracellular space] => ADP [cytosol] + proton [cytosol] + hydrogenphosphate [cytosol] + Taurine [cytosol]
   Genes: unknown genes and g.31498.CDS.120
   MetaNetX MNXR4988

134. Thiamine Transport in via Proton Antiport
   proton [cytosol] + Thiamin [extracellular space] <=> proton [extracellular space] + Thiamin [cytosol]
   MetaNetX MNXR104829

135. L-threonine reversible transport via proton symport
   proton [extracellular space] + L-threonine [extracellular space] <=> proton [cytosol] + L-threonine [cytosol]
   MetaNetX MNXR5067

136. trehalose transport via PEP:Pyr PTS, EC 2.7.1.69
   Phosphoenolpyruvate [cytosol] + Trehalose [extracellular space] => Pyruvate [cytosol] + alpha,alpha-Trehalose 6-phosphate [cytosol]
   Genes: g.31498.CDS.1632 and unknown gene and g.31498.CDS.497 and g.31498.CDS.1632
   MetaNetX MNXR5126

137. L-tryptophan reversible transport via proton symport
   proton [extracellular space] + L-tryptophan [extracellular space] <=> proton [cytosol] + L-tryptophan [cytosol]
   MetaNetX MNXR5145

138. Tryptamine transport out via proton symport
   proton [cytosol] + Tryptamine [cytosol] => proton [extracellular space] + Tryptamine [extracellular space]

139. uracil transport in via proton symport
   proton [extracellular space] + uracil [extracellular space] => proton [cytosol] + uracil [cytosol]
   Genes: g.31498.CDS.450

140. L-valine transport via ABC system
   ATP [cytosol] + Water [cytosol] + L-valine [extracellular space] => ADP [cytosol] + proton [cytosol] + hydrogenphosphate [cytosol] + L-valine [cytosol]
   Genes: g.31498.CDS.1061 or g.31498.CDS.1306 or g.31498.CDS.1564 or g.31498.CDS.1857
   MetaNetX MNXR5322

141. D-xylitol transport via ABC system
   ATP [cytosol] + Water [cytosol] + xylitol [extracellular space] => ADP [cytosol] + proton [cytosol] + hydrogenphosphate [cytosol] + xylitol [cytosol]

142. zinc transport via ABC system, EC 3.6.3.5
   ATP [cytosol] + Water [cytosol] + Zinc [extracellular space] => ADP [cytosol] + proton [cytosol] + hydrogenphosphate [cytosol] + Zinc [cytosol]
   Genes: g.31498.CDS.1793 and (g.31498.CDS.1653 or g.31498.CDS.963) and unknown gene
   MetaNetX MNXR5385

143. Major Facilitator(MFS) TCDB:2.A.1.14.6
   Chloride [extracellular space] <=> Chloride [cytosol]
   Genes: g.31498.CDS.1273
   MetaNetX MNXR1218

144. 7-Aminoclonazepam transport, reversible, hypothetical reaction
   7-Aminoclonazepam [extracellular space] <=> 7-Aminoclonazepam [cytosol]

145. 7-Amino Nitrozepam transport, reversible, hypothetical reaction
   7-Amino Nitrozepam [extracellular space] <=> 7-Amino Nitrozepam [cytosol]

146. Chloramphenicol transport, reversible, hypothetical reaction
   Chloramphenicol [extracellular space] <=> Chloramphenicol [cytosol]

147. Clonazepam transport, reversible, hypothetical reaction
   Clonazepam [extracellular space] <=> Clonazepam [cytosol]

148. Nitrosochloramphenicol transport, reversible, hypothetical reaction
   Nitrosochloramphenicol [extracellular space] <=> Nitrosochloramphenicol [cytosol]

149. Nitrazepam transport, reversible, hypothetical reaction
   Nitrazepam, Benzalin, Neozepam [extracellular space] <=> Nitrazepam, Benzalin, Neozepam [cytosol]

150. Copper transport via ABC system, EC 3.6.3.4
   ATP [cytosol] + Cu2+ [extracellular space] + Water [cytosol] => ADP [cytosol] + Cu2+ [cytosol] + proton [cytosol] + hydrogenphosphate [cytosol]
   Genes: g.31498.CDS.93
   MetaNetX MNXR19990

151. Copper export via ATPase, EC 3.6.3, 3.6.3.4
   ATP [cytosol] + Cu2+ [cytosol] + Water [cytosol] => ADP [cytosol] + Cu2+ [extracellular space] + proton [cytosol] + hydrogenphosphate [cytosol]
   Genes: g.31498.CDS.93
   MetaNetX MNXR19990

152. potassium transport via uniport reversible (facilitated diffusion)
   potassium [extracellular space] <=> potassium [cytosol]
   MetaNetX MNXR3189

153. potassium proton antiporter irreversible
   proton [extracellular space] + potassium [cytosol] => proton [cytosol] + potassium [extracellular space]
   Genes: g.31498.CDS.1637 or (g.31498.CDS.1105 or g.31498.CDS.1690 or g.31498.CDS.1794)

154. magnesium transport via ABC system, EC 3.6.3.2
   ATP [cytosol] + Water [cytosol] + magnesium [extracellular space] => ADP [cytosol] + proton [cytosol] + magnesium [cytosol] + hydrogenphosphate [cytosol]
   MetaNetX MNXR3513

155. magnesium transport in/out via permease (no H+)
   magnesium [cytosol] <=> magnesium [extracellular space]
   Genes: g.31498.CDS.1073
   MetaNetX MNXR3516